Cell Envelope Biosynthesis in an organism or community that the file does not name
Subsystem of GCF_964252455.1 (pascalaldo/bigg_models_data), a genome-scale metabolic model of an organism or community that the file does not name. It holds 19 reactions and 23 genes.
The model file names no subsystems; reactions are grouped by the subsystem or pathway that their identifiers have in BiGG, VMH, KEGG or MetaCyc, so a group may be only a fragment of its pathway.

reaction | equation | compartment | EC | gene rule | PMID
D-alanine-D-alanine ligase (reversible) | 2 D-Alanine + ATP ⇌ ADP + D-Alanyl-D-alanine + H+ + Phosphate | cytosol | 6.3.2.4 | CLOINNGCF_964252455_17050 or CLOINNGCF_964252455_19475 | -
UDP-N-acetylmuramoyl-L-alanyl-D-glutamyl-meso-2,6-diaminopimeloyl-D-alanyl-D-alanine synthetase | D-Alanyl-D-alanine + ATP + UDP-N-acetylmuramoyl-L-alanyl-D-gamma-glutamyl-meso-2,6-diaminopimelate → ADP + H+ + Phosphate + UDP-N-acetylmuramoyl-L-alanyl-D-glutamyl-meso-2,6-diaminopimeloyl-D-alanyl-D-alanine | cytosol | 6.3.2.10 | CLOINNGCF_964252455_17045 or CLOINNGCF_964252455_17640 | -
Phospho-N-acetylmuramoyl-pentapeptide-transferase (meso-2,6-diaminopimelate) | Undecaprenyl phosphate + UDP-N-acetylmuramoyl-L-alanyl-D-glutamyl-meso-2,6-diaminopimeloyl-D-alanyl-D-alanine → Undecaprenyl-diphospho-N-acetylmuramoyl-L-alanyl-D-glutamyl-meso-2,6-diaminopimeloyl-D-alanyl-D-alanine + UMP | cytosol | 2.7.8.13 | CLOINNGCF_964252455_18835 | -
UDP-N-acetylglucosamine-N-acetylmuramyl-(pentapeptide)pyrophosphoryl-undecaprenol N-acetylglucosamine transferase | UDP-N-acetyl-D-glucosamine + Undecaprenyl-diphospho-N-acetylmuramoyl-L-alanyl-D-glutamyl-meso-2,6-diaminopimeloyl-D-alanyl-D-alanine → H+ + Undecaprenyl-diphospho-N-acetylmuramoyl-(N-acetylglucosamine)-L-ala-D-glu-meso-2,6-diaminopimeloyl-D-ala-D-ala + UDP | cytosol | 2.4.1.227 | CLOINNGCF_964252455_19305 | -
Fatty-acid-CoA thioesterase (decanoate) | Decanoyl-CoA (n-C10:0CoA) + H2O → CoA + Decanoate (n-C10:0) + H+ | cytosol | 3.1.2.2 | - | -
Fatty-acid-CoA thioesterase (tetradecanoate) | H2O + Tetradecanoyl-CoA (n-C14:0CoA) → CoA + H+ + Tetradecanoate (n-C14:0) | cytosol | 3.1.2.2 | - | -
Glucosamine-1-phosphate N-acetyltransferase | Acetyl-CoA + D-Glucosamine 1-phosphate → N-Acetyl-D-glucosamine 1-phosphate + CoA + H+ | cytosol | 2.3.1.157, 2.3.1.4 | CLOINNGCF_964252455_13155 or CLOINNGCF_964252455_20040 | -
UDP-N-acetylglucosamine diphosphorylase | N-Acetyl-D-glucosamine 1-phosphate + H+ + UTP → Diphosphate + UDP-N-acetyl-D-glucosamine | cytosol | 2.7.7.23 | CLOINNGCF_964252455_13155 or CLOINNGCF_964252455_20040 | -
UDP-N-acetylglucosamine 1-carboxyvinyltransferase | Phosphoenolpyruvate + UDP-N-acetyl-D-glucosamine → Phosphate + UDP-N-acetyl-3-O-(1-carboxyvinyl)-D-glucosamine | cytosol | 2.5.1.7 | CLOINNGCF_964252455_21600 | -
UDP-N-acetylenolpyruvoylglucosamine reductase | H+ + NADPH + UDP-N-acetyl-3-O-(1-carboxyvinyl)-D-glucosamine → NADP+ + UDP-N-acetylmuramate | cytosol | 1.3.1.98 | CLOINNGCF_964252455_15575 or CLOINNGCF_964252455_19310 | -
UDP-N-acetylmuramoyl-L-alanine synthetase | L-Alanine + ATP + UDP-N-acetylmuramate → ADP + H+ + Phosphate + UDP-N-acetylmuramoyl-L-alanine | cytosol | 6.3.2.8 | CLOINNGCF_964252455_01130 | -
UDP-N-acetylmuramoyl-L-alanyl-D-glutamate synthetase | ATP + D-Glutamate + UDP-N-acetylmuramoyl-L-alanine → ADP + H+ + Phosphate + UDP-N-acetylmuramoyl-L-alanyl-D-glutamate | cytosol | 6.3.2.9 | CLOINNGCF_964252455_18830 | -
UDP-N-acetylmuramoyl-L-alanyl-D-glutamyl-meso-2,6-diaminopimelate synthetase | Meso-2,6-Diaminoheptanedioate + ATP + UDP-N-acetylmuramoyl-L-alanyl-D-glutamate → ADP + H+ + Phosphate + UDP-N-acetylmuramoyl-L-alanyl-D-gamma-glutamyl-meso-2,6-diaminopimelate | cytosol | 6.3.2.13 | CLOINNGCF_964252455_12355 | -
UTP-glucose-1-phosphate uridylyltransferase (irreversible) | D-Glucose 1-phosphate + H+ + UTP → Diphosphate + UDPglucose | cytosol | 2.7.7.64, 2.7.7.9 | CLOINNGCF_964252455_13155 | -
Glutamine-fructose-6-phosphate transaminase | D-Fructose 6-phosphate + L-Glutamine → D-Glucosamine 6-phosphate + L-Glutamate | cytosol | 2.6.1.16 | CLOINNGCF_964252455_05145 or CLOINNGCF_964252455_08355 or CLOINNGCF_964252455_14435 or CLOINNGCF_964252455_21655 | -
Phosphoglucosamine mutase | D-Glucosamine 1-phosphate ⇌ D-Glucosamine 6-phosphate | cytosol | 5.4.2.10 | CLOINNGCF_964252455_04040 | -
Glutamate racemase | D-Glutamate ⇌ L-Glutamate | cytosol | 5.1.1.3 | CLOINNGCF_964252455_17810 | -
Myo-inositol 1-phosphatase | H2O + 1D-myo-Inositol 1-phosphate → Myo-Inositol + Phosphate | cytosol | 3.1.3.25 | CLOINNGCF_964252455_04755 or CLOINNGCF_964252455_17575 | -
Undecaprenyl-diphosphatase | H2O + Undecaprenyl diphosphate → H+ + Phosphate + Undecaprenyl phosphate | cytosol | - | CLOINNGCF_964252455_18825 | -